bin_006 (David-Lee86/min-com-choc): L-threonine degradation I
Organism: an organism or community that the file does not name
6 reactions and 3 genes.

1. acetate kinase (PROPKIN-RXN)
   propanoate + ATP ⇌ propanoyl phosphate + ADP  (cytosol)
   Genes: (bin_006_contig9_4169_5347_+) or (bin_006_contig43_56194_57396_+)

2. RXN-15122
   L-threonine → (2Z)-2-aminobut-2-enoate + H2O + H+  (cytosol)

3. RXN-15121
   (2Z)-2-aminobut-2-enoate → 2-iminobutanoate  (cytosol)

4. RXN-15123
   2-iminobutanoate + H2O + H+ → 2-oxobutanoate + ammonium  (cytosol)
   Genes: bin_006_contig63_137840_138226_-

5. Acetyl-CoA:formate C-acetyltransferase (KETOBUTFORMLY-RXN)
   2-oxobutanoate + CoA → propanoyl-CoA + formate  (cytosol)

6. acetyl-CoA:phosphate acetyltransferase (PTAALT-RXN)
   propanoyl-CoA + phosphate → propanoyl phosphate + CoA  (cytosol)